Pathway: Biosynthesis of secondary metabolites - Echinicola strongylocentroti (part 1 of 3)
KEGG pathway est01110
Organism: Echinicola strongylocentroti (Prokaryotes > Bacteria > Bacteroidota > Echinicola)
Genes are placed on KEGG's reference pathway by orthology. The organism may not use every step.
Class: Pathway map

Valine/isoleucine biosynthesis, pyruvate => valine / 2-oxobutanoate => isoleucine (module M00019, complete in this genome)
1. Pyruvate <=> (S)-2-Acetolactate. (S)-2-Acetolactate + CO2 <=> 2 Pyruvate (R00226, EC 2.2.1.6). Catalysed by acetolactate synthase I/II/III large subunit: ilvB (DN752_15925); acetolactate synthase I/III small subunit: DN752_15930.
2. (S)-2-Acetolactate <=> 3-Hydroxy-3-methyl-2-oxobutanoic acid (R05071, EC 1.1.1.86). Catalysed by ketol-acid reductoisomerase: ilvC (DN752_15935).
3. 3-Hydroxy-3-methyl-2-oxobutanoic acid <=> (R)-2,3-Dihydroxy-3-methylbutanoate. (R)-2,3-Dihydroxy-3-methylbutanoate + NADP+ <=> 3-Hydroxy-3-methyl-2-oxobutanoic acid + NADPH + H+ (R04440, EC 1.1.1.86). Catalysed by ketol-acid reductoisomerase: ilvC.
- Alternative to steps 2-3: (S)-2-Acetolactate => (R)-2,3-Dihydroxy-3-methylbutanoate. (R)-2,3-Dihydroxy-3-methylbutanoate + NADP+ <=> (S)-2-Acetolactate + NADPH + H+ (R04439, EC 1.1.1.86). Catalysed by ketol-acid reductoisomerase: ilvC.
4. (R)-2,3-Dihydroxy-3-methylbutanoate <=> 3-Methyl-2-oxobutanoic acid. (R)-2,3-Dihydroxy-3-methylbutanoate <=> 3-Methyl-2-oxobutanoic acid + H2O (R04441, EC 4.2.1.9). Catalysed by dihydroxy-acid dehydratase: ilvD (DN752_15920).
5. 3-Methyl-2-oxobutanoic acid <=> L-Valine. L-Valine + 2-Oxoglutarate <=> 3-Methyl-2-oxobutanoic acid + L-Glutamate (R01214, EC 2.6.1.42). Catalysed by branched-chain amino acid aminotransferase: DN752_06615, DN752_14045, DN752_16655.
6. New starting compound: 2-Oxobutanoate <=> (S)-2-Aceto-2-hydroxybutanoate. Pyruvate + 2-Oxobutanoate <=> (S)-2-Aceto-2-hydroxybutanoate + CO2 (R08648, EC 2.2.1.6). Catalysed by acetolactate synthase I/II/III large subunit: ilvB; acetolactate synthase I/III small subunit: DN752_15930.
7. (S)-2-Aceto-2-hydroxybutanoate <=> (R)-3-Hydroxy-3-methyl-2-oxopentanoate (R05069, EC 1.1.1.86). Catalysed by ketol-acid reductoisomerase: ilvC.
8. (R)-3-Hydroxy-3-methyl-2-oxopentanoate <=> (R)-2,3-Dihydroxy-3-methylpentanoate. (R)-2,3-Dihydroxy-3-methylpentanoate + NADP+ <=> (R)-3-Hydroxy-3-methyl-2-oxopentanoate + NADPH + H+ (R05068, EC 1.1.1.86). Catalysed by ketol-acid reductoisomerase: ilvC.
9. (R)-2,3-Dihydroxy-3-methylpentanoate <=> (S)-3-Methyl-2-oxopentanoic acid. (R)-2,3-Dihydroxy-3-methylpentanoate <=> (S)-3-Methyl-2-oxopentanoic acid + H2O (R05070, EC 4.2.1.9). Catalysed by dihydroxy-acid dehydratase: ilvD.
10. (S)-3-Methyl-2-oxopentanoic acid <=> L-Isoleucine. L-Isoleucine + 2-Oxoglutarate <=> (S)-3-Methyl-2-oxopentanoic acid + L-Glutamate (R02199, EC 2.6.1.42). Catalysed by branched-chain amino acid aminotransferase: DN752_06615, DN752_14045, DN752_16655.

Histidine biosynthesis, PRPP => histidine (module M00026, complete in this genome)
1. 5-Phospho-alpha-D-ribose 1-diphosphate <=> 1-(5-Phospho-D-ribosyl)-ATP. 1-(5-Phospho-D-ribosyl)-ATP + Diphosphate <=> ATP + 5-Phospho-alpha-D-ribose 1-diphosphate (R01071, EC 2.4.2.17). Catalysed by ATP phosphoribosyltransferase: DN752_18285.
2. 1-(5-Phospho-D-ribosyl)-ATP <=> Phosphoribosyl-AMP. 1-(5-Phospho-D-ribosyl)-ATP + H2O <=> Phosphoribosyl-AMP + Diphosphate (R04035, EC 3.6.1.31). Catalysed by phosphoribosyl-AMP cyclohydrolase / phosphoribosyl-ATP pyrophosphohydrolase: DN752_18605.
3. Phosphoribosyl-AMP <=> 5-(5-Phospho-D-ribosylaminoformimino)-1-(5-phosphoribosyl)-imidazole-4-carboxamide. Phosphoribosyl-AMP + H2O <=> 5-(5-Phospho-D-ribosylaminoformimino)-1-(5-phosphoribosyl)-imidazole-4-carboxamide (R04037, EC 3.5.4.19). Catalysed by phosphoribosyl-AMP cyclohydrolase / phosphoribosyl-ATP pyrophosphohydrolase: DN752_18605.
4. 5-(5-Phospho-D-ribosylaminoformimino)-1-(5-phosphoribosyl)-imidazole-4-carboxamide <=> N-(5'-Phospho-D-1'-ribulosylformimino)-5-amino-1-(5''-phospho-D-ribosyl)-4-imidazolecarboxamide (R04640, EC 5.3.1.16). Catalysed by phosphoribosylformimino-5-aminoimidazole carboxamide ribotide isomerase: DN752_11035, hisA (DN752_18595).
5. N-(5'-Phospho-D-1'-ribulosylformimino)-5-amino-1-(5''-phospho-D-ribosyl)-4-imidazolecarboxamide <=> D-erythro-1-(Imidazol-4-yl)glycerol 3-phosphate. N-(5'-Phospho-D-1'-ribulosylformimino)-5-amino-1-(5''-phospho-D-ribosyl)-4-imidazolecarboxamide + L-Glutamine <=> D-erythro-1-(Imidazol-4-yl)glycerol 3-phosphate + 1-(5'-Phosphoribosyl)-5-amino-4-imidazolecarboxamide + L-Glutamate (R04558, EC 4.3.2.10). Catalysed by imidazole glycerol-phosphate synthase subunit HisF: DN752_18600; imidazole glycerol-phosphate synthase subunit HisH: hisH (DN752_18590).
6. D-erythro-1-(Imidazol-4-yl)glycerol 3-phosphate <=> 3-(Imidazol-4-yl)-2-oxopropyl phosphate. D-erythro-1-(Imidazol-4-yl)glycerol 3-phosphate <=> 3-(Imidazol-4-yl)-2-oxopropyl phosphate + H2O (R03457, EC 4.2.1.19). Catalysed by imidazoleglycerol-phosphate dehydratase / histidinol-phosphatase: DN752_18270.
7. 3-(Imidazol-4-yl)-2-oxopropyl phosphate <=> L-Histidinol phosphate. L-Histidinol phosphate + 2-Oxoglutarate <=> 3-(Imidazol-4-yl)-2-oxopropyl phosphate + L-Glutamate (R03243, EC 2.6.1.9). Catalysed by histidinol-phosphate aminotransferase: hisC (DN752_18275), DN752_20620.
8. L-Histidinol phosphate <=> L-Histidinol. L-Histidinol phosphate + H2O <=> L-Histidinol + Orthophosphate (R03013, EC 3.1.3.15). Catalysed by imidazoleglycerol-phosphate dehydratase / histidinol-phosphatase: DN752_18270.
9. L-Histidinol <=> L-Histidinal. L-Histidinol + NAD+ <=> L-Histidinal + NADH + H+ (R03012, EC 1.1.1.23). Catalysed by histidinol dehydrogenase: hisD (DN752_18280).
10. L-Histidinal <=> L-Histidine. L-Histidinal + H2O + NAD+ <=> L-Histidine + NADH + H+ (R01163, EC 1.1.1.23). Catalysed by histidinol dehydrogenase: hisD.

Heme biosynthesis, plants and bacteria, glutamate => heme (module M00121, complete in this genome)
1. L-Glutamate <=> L-Glutamyl-tRNA(Glu). tRNA(Glu) + L-Glutamate + ATP <=> L-Glutamyl-tRNA(Glu) + Diphosphate + AMP (R05578, EC 6.1.1.17). Catalysed by glutamyl-tRNA synthetase: DN752_12850.
2. L-Glutamyl-tRNA(Glu) <=> (S)-4-Amino-5-oxopentanoate. L-Glutamyl-tRNA(Glu) + NADPH + H+ <=> (S)-4-Amino-5-oxopentanoate + tRNA(Glu) + NADP+ (R04109, EC 1.2.1.70). Catalysed by glutamyl-tRNA reductase: DN752_07205, hemA (DN752_18290).
3. (S)-4-Amino-5-oxopentanoate <=> 5-Aminolevulinate. 5-Aminolevulinate <=> (S)-4-Amino-5-oxopentanoate (R02272, EC 5.4.3.8). Catalysed by glutamate-1-semialdehyde 2,1-aminomutase: hemL (DN752_07285).
4. 5-Aminolevulinate <=> Porphobilinogen. 2 5-Aminolevulinate <=> Porphobilinogen + 2 H2O (R00036, EC 4.2.1.24). Catalysed by porphobilinogen synthase: DN752_09240.
5. Porphobilinogen <=> Hydroxymethylbilane. 4 Porphobilinogen + H2O <=> Hydroxymethylbilane + 4 Ammonia (R00084, EC 2.5.1.61). Catalysed by hydroxymethylbilane synthase: DN752_14695.
6. Hydroxymethylbilane <=> Uroporphyrinogen III. Hydroxymethylbilane <=> Uroporphyrinogen III + H2O (R03165, EC 4.2.1.75). Catalysed by uroporphyrinogen-III synthase: DN752_09480.
7. Uroporphyrinogen III <=> Coproporphyrinogen III. Uroporphyrinogen III <=> Coproporphyrinogen III + 4 CO2 (R03197, EC 4.1.1.37). Catalysed by uroporphyrinogen decarboxylase: hemE (DN752_14585).
8. Coproporphyrinogen III <=> Protoporphyrinogen IX. Coproporphyrinogen III + Oxygen <=> Protoporphyrinogen IX + 2 CO2 + 2 H2O (R03220, EC 1.3.3.3). Catalysed by coproporphyrinogen III oxidase: DN752_01950. Alternatively: Coproporphyrinogen III + 2 S-Adenosyl-L-methionine <=> Protoporphyrinogen IX + 2 CO2 + 2 L-Methionine + 2 5'-Deoxyadenosine (R06895, EC 1.3.98.3). Catalysed by oxygen-independent coproporphyrinogen III oxidase: hemN (DN752_03690).
9. Protoporphyrinogen IX => Protoporphyrin. Protoporphyrinogen IX + 3 Acceptor <=> Protoporphyrin + 3 Reduced acceptor (R12605, EC 1.3.99.-). Catalysed by protoporphyrinogen IX oxidase: DN752_06595.
10. Protoporphyrin <=> Heme. Protoporphyrin + Fe2+ <=> Heme + 2 H+ (R00310, EC 4.98.1.1). Catalysed by protoporphyrin/coproporphyrin ferrochelatase: DN752_09575.

Lysine biosynthesis, DAP aminotransferase pathway, aspartate => lysine (module M00527, complete in this genome)
1. L-Aspartate <=> 4-Phospho-L-aspartate. ATP + L-Aspartate <=> ADP + 4-Phospho-L-aspartate (R00480, EC 2.7.2.4). Catalysed by aspartate kinase: DN752_12725, DN752_15130; bifunctional aspartokinase / homoserine dehydrogenase 1: DN752_15675.
2. 4-Phospho-L-aspartate <=> L-Aspartate 4-semialdehyde. L-Aspartate 4-semialdehyde + Orthophosphate + NADP+ <=> 4-Phospho-L-aspartate + NADPH + H+ (R02291, EC 1.2.1.11). Catalysed by aspartate-semialdehyde dehydrogenase: DN752_09910.
3. L-Aspartate 4-semialdehyde <=> (2S,4S)-4-Hydroxy-2,3,4,5-tetrahydrodipicolinate. L-Aspartate 4-semialdehyde + Pyruvate <=> (2S,4S)-4-Hydroxy-2,3,4,5-tetrahydrodipicolinate + H2O (R10147, EC 4.3.3.7). Catalysed by 4-hydroxy-tetrahydrodipicolinate synthase: DN752_03355, DN752_04440, DN752_10785.
4. (2S,4S)-4-Hydroxy-2,3,4,5-tetrahydrodipicolinate <=> 2,3,4,5-Tetrahydrodipicolinate. 2,3,4,5-Tetrahydrodipicolinate + NAD+ + H2O <=> (2S,4S)-4-Hydroxy-2,3,4,5-tetrahydrodipicolinate + NADH + H+ (R04198, EC 1.17.1.8). Catalysed by 4-hydroxy-tetrahydrodipicolinate reductase: dapB (DN752_17590). Alternatively: 2,3,4,5-Tetrahydrodipicolinate + NADP+ + H2O <=> (2S,4S)-4-Hydroxy-2,3,4,5-tetrahydrodipicolinate + NADPH + H+ (R04199, EC 1.17.1.8). Catalysed by 4-hydroxy-tetrahydrodipicolinate reductase: dapB.
5. 2,3,4,5-Tetrahydrodipicolinate <=> LL-2,6-Diaminoheptanedioate. LL-2,6-Diaminoheptanedioate + 2-Oxoglutarate <=> 2,3,4,5-Tetrahydrodipicolinate + L-Glutamate + H2O (R07613, EC 2.6.1.83). Catalysed by LL-diaminopimelate aminotransferase: DN752_07170.
6. LL-2,6-Diaminoheptanedioate <=> meso-2,6-Diaminoheptanedioate (R02735, EC 5.1.1.7). Catalysed by diaminopimelate epimerase: DN752_13335.
7. meso-2,6-Diaminoheptanedioate <=> L-Lysine. meso-2,6-Diaminoheptanedioate <=> L-Lysine + CO2 (R00451, EC 4.1.1.20). Catalysed by diaminopimelate decarboxylase: lysA (DN752_12215).

Tryptophan biosynthesis, chorismate => tryptophan (module M00023, complete in this genome)
1. Chorismate <=> Anthranilate. Chorismate + Ammonia <=> Anthranilate + Pyruvate + H2O (R00985, EC 4.1.3.27). Catalysed by anthranilate synthase component I: DN752_18540; anthranilate synthase component II: DN752_09625, DN752_18550. Alternatively: Chorismate + L-Glutamine <=> Anthranilate + Pyruvate + L-Glutamate (R00986, EC 4.1.3.27). Catalysed by anthranilate synthase component I: DN752_18540; anthranilate synthase component II: DN752_09625, DN752_18550.
2. Anthranilate <=> N-(5-Phospho-D-ribosyl)anthranilate. N-(5-Phospho-D-ribosyl)anthranilate + Diphosphate <=> Anthranilate + 5-Phospho-alpha-D-ribose 1-diphosphate (R01073, EC 2.4.2.18). Catalysed by anthranilate phosphoribosyltransferase: trpD (DN752_18555).
3. N-(5-Phospho-D-ribosyl)anthranilate <=> 1-(2-Carboxyphenylamino)-1-deoxy-D-ribulose 5-phosphate (R03509, EC 5.3.1.24). Catalysed by phosphoribosylanthranilate isomerase: DN752_18565.
4. 1-(2-Carboxyphenylamino)-1-deoxy-D-ribulose 5-phosphate <=> Indoleglycerol phosphate. 1-(2-Carboxyphenylamino)-1-deoxy-D-ribulose 5-phosphate <=> Indoleglycerol phosphate + CO2 + H2O (R03508, EC 4.1.1.48). Catalysed by indole-3-glycerol phosphate synthase: DN752_18560.
5. Indoleglycerol phosphate <=> L-Tryptophan. L-Serine + Indoleglycerol phosphate <=> L-Tryptophan + D-Glyceraldehyde 3-phosphate + H2O (R02722, EC 4.2.1.20). Catalysed by tryptophan synthase alpha chain: DN752_18575; tryptophan synthase beta chain: trpB (DN752_18570).

Threonine biosynthesis, aspartate => homoserine => threonine (module M00018, complete in this genome)
1. L-Aspartate <=> 4-Phospho-L-aspartate. Reaction R00480 (DN752_12725, DN752_15130, DN752_15675), as in step 1 of module M00527.
2. 4-Phospho-L-aspartate <=> L-Aspartate 4-semialdehyde. Reaction R02291 (DN752_09910), as in step 2 of module M00527.
3. L-Aspartate 4-semialdehyde <=> L-Homoserine. L-Homoserine + NAD+ <=> L-Aspartate 4-semialdehyde + NADH + H+ (R01773, EC 1.1.1.3). Catalysed by homoserine dehydrogenase: DN752_01740; bifunctional aspartokinase / homoserine dehydrogenase 1: DN752_15675. Alternatively: L-Homoserine + NADP+ <=> L-Aspartate 4-semialdehyde + NADPH + H+ (R01775, EC 1.1.1.3). Catalysed by homoserine dehydrogenase: DN752_01740; bifunctional aspartokinase / homoserine dehydrogenase 1: DN752_15675.
4. L-Homoserine <=> O-Phospho-L-homoserine. ATP + L-Homoserine <=> ADP + O-Phospho-L-homoserine (R01771, EC 2.7.1.39). Catalysed by homoserine kinase: DN752_15680.
5. O-Phospho-L-homoserine <=> L-Threonine. O-Phospho-L-homoserine + H2O <=> L-Threonine + Orthophosphate (R01466, EC 4.2.3.1). Catalysed by threonine synthase: DN752_15685.

Lycopene biosynthesis, geranylgeranyl-PP => lycopene (module M00097, complete in this genome)
1. Geranylgeranyl diphosphate <=> Prephytoene diphosphate. 2 Geranylgeranyl diphosphate <=> Diphosphate + Prephytoene diphosphate (R02065, EC 2.5.1.32). Catalysed by 15-cis-phytoene synthase: DN752_10570.
2. Prephytoene diphosphate <=> 15-cis-Phytoene. Prephytoene diphosphate <=> Diphosphate + 15-cis-Phytoene (R04218, EC 2.5.1.32). Catalysed by 15-cis-phytoene synthase: DN752_10570.
3. 15-cis-Phytoene <=> 15,9'-dicis-Phytofluene. Reaction R09653. No gene is listed for this step.
4. 15,9'-dicis-Phytofluene <=> 9,15,9'-tricis-zeta-Carotene. Reaction R09654. No gene is listed for this step.
5. 9,15,9'-tricis-zeta-Carotene <=> 9,9'-dicis-zeta-Carotene. Reaction R09655. No gene is listed for this step.
6. 9,9'-dicis-zeta-Carotene <=> 7,9,9'-tricis-Neurosporene. Reaction R09656. No gene is listed for this step.
7. 7,9,9'-tricis-Neurosporene <=> 7,9,7',9'-tetracis-Lycopene. Reaction R09658. No gene is listed for this step.
8. 7,9,7',9'-tetracis-Lycopene <=> Lycopene. Reaction R07512. No gene is listed for this step.
9. From the product of step 2: 15-cis-Phytoene <=> all-trans-Phytofluene. 15-cis-Phytoene + Acceptor <=> all-trans-Phytofluene + Reduced acceptor (R09692, EC 1.3.99.28, 1.3.99.29, 1.3.99.31). Catalysed by phytoene desaturase: DN752_10575.
10. all-trans-Phytofluene <=> all-trans-zeta-Carotene. all-trans-Phytofluene + Acceptor <=> all-trans-zeta-Carotene + Reduced acceptor (R04787, EC 1.3.99.28, 1.3.99.29, 1.3.99.31). Catalysed by phytoene desaturase: DN752_10575.
11. all-trans-zeta-Carotene <=> all-trans-Neurosporene. all-trans-zeta-Carotene + Reduced acceptor + Oxygen <=> all-trans-Neurosporene + 2 H2O + Acceptor (R04798, EC 1.3.99.26, 1.3.99.28, 1.3.99.31). Catalysed by phytoene desaturase: DN752_10575.
12. all-trans-Neurosporene <=> Lycopene. all-trans-Neurosporene + Reduced acceptor + Oxygen <=> Lycopene + Acceptor + 2 H2O (R04800, EC 1.3.99.26, 1.3.99.31). Catalysed by phytoene desaturase: DN752_10575.

Pantothenate biosynthesis, valine/L-aspartate => pantothenate (module M00119, complete in this genome)
1. L-Valine <=> 3-Methyl-2-oxobutanoic acid. Reaction R01214 (DN752_06615, DN752_14045, DN752_16655), as in step 5 of module M00019.
2. 3-Methyl-2-oxobutanoic acid <=> 2-Dehydropantoate. 5,10-Methylenetetrahydrofolate + 3-Methyl-2-oxobutanoic acid + H2O <=> Tetrahydrofolate + 2-Dehydropantoate (R01226, EC 2.1.2.11). Catalysed by 3-methyl-2-oxobutanoate hydroxymethyltransferase: panB (DN752_15180).
3. 2-Dehydropantoate <=> (R)-Pantoate. (R)-Pantoate + NADP+ <=> 2-Dehydropantoate + NADPH + H+ (R02472, EC 1.1.1.169). Catalysed by 2-dehydropantoate 2-reductase: DN752_13940.
4. New starting compound: L-Aspartate <=> beta-Alanine. L-Aspartate <=> beta-Alanine + CO2 (R00489, EC 4.1.1.11). Catalysed by aspartate 1-decarboxylase: DN752_13595; tyrosine decarboxylase / aspartate 1-decarboxylase: DN752_12380.
5. (R)-Pantoate + beta-Alanine <=> Pantothenate. ATP + (R)-Pantoate + beta-Alanine <=> AMP + Diphosphate + Pantothenate (R02473, EC 6.3.2.1). Catalysed by pantoate--beta-alanine ligase: DN752_13590.

Leucine biosynthesis, 2-oxoisovalerate => 2-oxoisocaproate (module M00432, complete in this genome)
1. 3-Methyl-2-oxobutanoic acid + Acetyl-CoA <=> alpha-Isopropylmalate. alpha-Isopropylmalate + CoA <=> Acetyl-CoA + 3-Methyl-2-oxobutanoic acid + H2O (R01213, EC 2.3.3.13). Catalysed by 2-isopropylmalate synthase: DN752_02520.
2. alpha-Isopropylmalate <=> (2R,3S)-3-Isopropylmalate. alpha-Isopropylmalate <=> 2-Isopropylmaleate + H2O (R03968, EC 4.2.1.33). Catalysed by 3-isopropylmalate/(R)-2-methylmalate dehydratase large subunit: leuC (DN752_15940); 3-isopropylmalate/(R)-2-methylmalate dehydratase small subunit: leuD (DN752_15945). Then: (2R,3S)-3-Isopropylmalate <=> 2-Isopropylmaleate + H2O (R04001, EC 4.2.1.33). Catalysed by 3-isopropylmalate/(R)-2-methylmalate dehydratase large subunit: leuC; 3-isopropylmalate/(R)-2-methylmalate dehydratase small subunit: leuD.
3. (2R,3S)-3-Isopropylmalate => 4-Methyl-2-oxopentanoate. (2R,3S)-3-Isopropylmalate + NAD+ <=> (2S)-2-Isopropyl-3-oxosuccinate + NADH + H+ (R04426, EC 1.1.1.85). Catalysed by 3-isopropylmalate dehydrogenase: leuB (DN752_15955). Then: 4-Methyl-2-oxopentanoate + CO2 <=> (2S)-2-Isopropyl-3-oxosuccinate (R01652). Non-enzymatic.

dTDP-L-Rha biosynthesis, Glc-1P => dTDP-L-Rha (module M00793, complete in this genome)
1. D-Glucose 1-phosphate <=> dTDP-glucose. dTTP + D-Glucose 1-phosphate <=> Diphosphate + dTDP-glucose (R02328, EC 2.7.7.24). Catalysed by glucose-1-phosphate thymidylyltransferase: rfbA (DN752_17435).
2. dTDP-glucose <=> dTDP-4-oxo-6-deoxy-D-glucose. dTDP-glucose <=> dTDP-4-oxo-6-deoxy-D-glucose + H2O (R06513, EC 4.2.1.46). Catalysed by dTDP-glucose 4,6-dehydratase: rfbB (DN752_17265).
3. dTDP-4-oxo-6-deoxy-D-glucose <=> dTDP-4-dehydro-beta-L-rhamnose (R06514, EC 5.1.3.13). Catalysed by dTDP-4-dehydrorhamnose 3,5-epimerase: rfbC (DN752_12345).
4. dTDP-4-dehydro-beta-L-rhamnose <=> dTDP-L-rhamnose. dTDP-L-rhamnose + NADP+ <=> dTDP-4-dehydro-beta-L-rhamnose + NADPH + H+ (R02777, EC 1.1.1.133). Catalysed by dTDP-4-dehydrorhamnose reductase: DN752_14705.

Astaxanthin biosynthesis, beta-carotene => astaxanthin (module M01044, complete in this genome)
1. beta-Carotene <=> Echinenone. beta-Carotene + 2 Reduced acceptor + 2 Oxygen <=> Echinenone + 2 Acceptor + 3 H2O (R05345, EC 1.14.99.63). Catalysed by beta-carotene/zeaxanthin 4-ketolase: DN752_10555.
2. Echinenone <=> Canthaxanthin. Echinenone + 2 Reduced acceptor + 2 Oxygen <=> Canthaxanthin + 2 Acceptor + 3 H2O (R07563, EC 1.14.99.63). Catalysed by beta-carotene/zeaxanthin 4-ketolase: DN752_10555.
3. Canthaxanthin <=> Phoenicoxanthin. Canthaxanthin + 2 Reduced ferredoxin + H+ + Oxygen <=> Phoenicoxanthin + 2 Oxidized ferredoxin + H2O (R07568, EC 1.14.15.24). Catalysed by beta-carotene 3-hydroxylase: DN752_12530.
4. Phoenicoxanthin <=> Astaxanthin. Phoenicoxanthin + 2 Reduced ferredoxin + H+ + Oxygen <=> Astaxanthin + 2 Oxidized ferredoxin + H2O (R07572, EC 1.14.15.24). Catalysed by beta-carotene 3-hydroxylase: DN752_12530.

Riboflavin biosynthesis, plants and bacteria, GTP => riboflavin/FMN/FAD (module M00125, partly present)
1. GTP <=> 2,5-Diamino-6-(5-phospho-D-ribosylamino)pyrimidin-4(3H)-one. GTP + 4 H2O <=> Formate + 2,5-Diamino-6-(5-phospho-D-ribosylamino)pyrimidin-4(3H)-one + 2 Orthophosphate (R00425, EC 3.5.4.25). Catalysed by 3,4-dihydroxy 2-butanone 4-phosphate synthase / GTP cyclohydrolase II: DN752_01025.
2. 2,5-Diamino-6-(5-phospho-D-ribosylamino)pyrimidin-4(3H)-one <=> 5-Amino-6-(5'-phosphoribosylamino)uracil. 2,5-Diamino-6-(5-phospho-D-ribosylamino)pyrimidin-4(3H)-one + H2O <=> 5-Amino-6-(5'-phosphoribosylamino)uracil + Ammonia (R03459, EC 3.5.4.26). Catalysed by diaminohydroxyphosphoribosylaminopyrimidine deaminase / 5-amino-6-(5-phosphoribosylamino)uracil reductase: ribD (DN752_11210).
3. 5-Amino-6-(5'-phosphoribosylamino)uracil <=> 5-Amino-6-(5'-phospho-D-ribitylamino)uracil. 5-Amino-6-(5'-phospho-D-ribitylamino)uracil + NADP+ <=> 5-Amino-6-(5'-phosphoribosylamino)uracil + NADPH + H+ (R03458, EC 1.1.1.193). Catalysed by diaminohydroxyphosphoribosylaminopyrimidine deaminase / 5-amino-6-(5-phosphoribosylamino)uracil reductase: ribD.
4. 5-Amino-6-(5'-phospho-D-ribitylamino)uracil <=> 5-Amino-6-(1-D-ribitylamino)uracil. Reaction R07280. No gene is listed for this step.
5. New starting compound: D-Ribulose 5-phosphate <=> L-3,4-Dihydroxybutan-2-one 4-phosphate. D-Ribulose 5-phosphate <=> L-3,4-Dihydroxybutan-2-one 4-phosphate + Formate (R07281, EC 4.1.99.12). Catalysed by 3,4-dihydroxy 2-butanone 4-phosphate synthase / GTP cyclohydrolase II: DN752_01025.
6. 5-Amino-6-(1-D-ribitylamino)uracil + L-3,4-Dihydroxybutan-2-one 4-phosphate <=> 6,7-Dimethyl-8-(D-ribityl)lumazine. 5-Amino-6-(1-D-ribitylamino)uracil + L-3,4-Dihydroxybutan-2-one 4-phosphate <=> 6,7-Dimethyl-8-(D-ribityl)lumazine + 2 H2O + Orthophosphate (R04457, EC 2.5.1.78). Catalysed by 6,7-dimethyl-8-ribityllumazine synthase: DN752_12720.
7. 6,7-Dimethyl-8-(D-ribityl)lumazine <=> Riboflavin. 2 6,7-Dimethyl-8-(D-ribityl)lumazine <=> Riboflavin + 5-Amino-6-(1-D-ribitylamino)uracil (R00066, EC 2.5.1.9). Catalysed by riboflavin synthase: DN752_01960.
8. Riboflavin <=> FMN. ATP + Riboflavin <=> ADP + FMN (R00549, EC 2.7.1.26). Catalysed by riboflavin kinase / FMN adenylyltransferase: DN752_01775.
9. FMN <=> FAD. ATP + FMN <=> Diphosphate + FAD (R00161, EC 2.7.7.2). Catalysed by riboflavin kinase / FMN adenylyltransferase: DN752_01775.

Menaquinone biosynthesis, chorismate (+ polyprenyl-PP) => menaquinol (module M00116, partly present)
1. Chorismate <=> Isochorismate (R01717, EC 5.4.4.2). Catalysed by isochorismate synthase: DN752_17335.
2. Isochorismate <=> 2-Succinyl-5-enolpyruvyl-6-hydroxy-3-cyclohexene-1-carboxylate. Isochorismate + 2-Oxoglutarate <=> 2-Succinyl-5-enolpyruvyl-6-hydroxy-3-cyclohexene-1-carboxylate + CO2 (R08165, EC 2.2.1.9). Catalysed by 2-succinyl-5-enolpyruvyl-6-hydroxy-3-cyclohexene-1-carboxylate synthase: menD (DN752_05685), DN752_17330.
3. 2-Succinyl-5-enolpyruvyl-6-hydroxy-3-cyclohexene-1-carboxylate <=> (1R,6R)-6-Hydroxy-2-succinylcyclohexa-2,4-diene-1-carboxylate. Reaction R08166. No gene is listed for this step.
4. (1R,6R)-6-Hydroxy-2-succinylcyclohexa-2,4-diene-1-carboxylate <=> 2-Succinylbenzoate. 2-Succinylbenzoate + H2O <=> (1R,6R)-6-Hydroxy-2-succinylcyclohexa-2,4-diene-1-carboxylate (R04031, EC 4.2.1.113). Catalysed by o-succinylbenzoate synthase: DN752_02010.
5. 2-Succinylbenzoate <=> 2-Succinylbenzoyl-CoA. ATP + 2-Succinylbenzoate + CoA <=> AMP + Diphosphate + 2-Succinylbenzoyl-CoA (R04030, EC 6.2.1.26). Catalysed by o-succinylbenzoate---CoA ligase: DN752_17305.
6. 2-Succinylbenzoyl-CoA <=> 1,4-Dihydroxy-2-naphthoyl-CoA. 2-Succinylbenzoyl-CoA <=> 1,4-Dihydroxy-2-naphthoyl-CoA + H2O (R07263, EC 4.1.3.36). Catalysed by naphthoate synthase: DN752_17310.
7. 1,4-Dihydroxy-2-naphthoyl-CoA <=> 1,4-Dihydroxy-2-naphthoate. 1,4-Dihydroxy-2-naphthoyl-CoA + H2O <=> 1,4-Dihydroxy-2-naphthoate + CoA (R07262, EC 3.1.2.28). Catalysed by 1,4-dihydroxy-2-naphthoyl-CoA hydrolase: DN752_17340.
8. 1,4-Dihydroxy-2-naphthoate + all-trans-Polyprenyl diphosphate <=> Demethylmenaquinol. all-trans-Polyprenyl diphosphate + 1,4-Dihydroxy-2-naphthoate <=> Demethylmenaquinol + Diphosphate + CO2 (R10757, EC 2.5.1.74). Catalysed by 1,4-dihydroxy-2-naphthoate polyprenyltransferase: DN752_18315.
9. Demethylmenaquinol <=> Menaquinol. Demethylmenaquinol + S-Adenosyl-L-methionine <=> Menaquinol + S-Adenosyl-L-homocysteine (R09736, EC 2.1.1.163). Catalysed by demethylmenaquinone methyltransferase / 2-methoxy-6-polyprenyl-1,4-benzoquinol methylase: DN752_15105.

C5 isoprenoid biosynthesis, non-mevalonate pathway (module M00096, partly present)
1. D-Glyceraldehyde 3-phosphate + Pyruvate <=> 1-Deoxy-D-xylulose 5-phosphate. Pyruvate + D-Glyceraldehyde 3-phosphate <=> 1-Deoxy-D-xylulose 5-phosphate + CO2 (R05636, EC 2.2.1.7). Catalysed by 1-deoxy-D-xylulose-5-phosphate synthase: DN752_11100.
2. 1-Deoxy-D-xylulose 5-phosphate <=> 2-C-Methyl-D-erythritol 4-phosphate. 2-C-Methyl-D-erythritol 4-phosphate + NADP+ <=> 1-Deoxy-D-xylulose 5-phosphate + NADPH + H+ (R05688, EC 1.1.1.267). Catalysed by 1-deoxy-D-xylulose-5-phosphate reductoisomerase: DN752_06495.
3. 2-C-Methyl-D-erythritol 4-phosphate <=> 4-(Cytidine 5'-diphospho)-2-C-methyl-D-erythritol. 2-C-Methyl-D-erythritol 4-phosphate + CTP <=> 4-(Cytidine 5'-diphospho)-2-C-methyl-D-erythritol + Diphosphate (R05633, EC 2.7.7.60). Catalysed by 2-C-methyl-D-erythritol 4-phosphate cytidylyltransferase: DN752_06745.
4. 4-(Cytidine 5'-diphospho)-2-C-methyl-D-erythritol <=> 2-Phospho-4-(cytidine 5'-diphospho)-2-C-methyl-D-erythritol. 4-(Cytidine 5'-diphospho)-2-C-methyl-D-erythritol + ATP <=> 2-Phospho-4-(cytidine 5'-diphospho)-2-C-methyl-D-erythritol + ADP (R05634, EC 2.7.1.148). Catalysed by 4-diphosphocytidyl-2-C-methyl-D-erythritol kinase: DN752_15915.
5. 2-Phospho-4-(cytidine 5'-diphospho)-2-C-methyl-D-erythritol <=> 2-C-Methyl-D-erythritol 2,4-cyclodiphosphate. 2-Phospho-4-(cytidine 5'-diphospho)-2-C-methyl-D-erythritol <=> 2-C-Methyl-D-erythritol 2,4-cyclodiphosphate + CMP (R05637, EC 4.6.1.12). Catalysed by 2-C-methyl-D-erythritol 2,4-cyclodiphosphate synthase: DN752_13500.
6. 2-C-Methyl-D-erythritol 2,4-cyclodiphosphate <=> 1-Hydroxy-2-methyl-2-butenyl 4-diphosphate. 2-C-Methyl-D-erythritol 2,4-cyclodiphosphate + 2 Reduced ferredoxin <=> 1-Hydroxy-2-methyl-2-butenyl 4-diphosphate + H2O + 2 Oxidized ferredoxin (R08689, EC 1.17.7.1). Catalysed by (E)-4-hydroxy-3-methylbut-2-enyl-diphosphate synthase: ispG (DN752_16280). Alternatively: 1-Hydroxy-2-methyl-2-butenyl 4-diphosphate + H2O + Oxidized flavodoxin <=> 2-C-Methyl-D-erythritol 2,4-cyclodiphosphate + Reduced flavodoxin (R10859, EC 1.17.7.3). Catalysed by (E)-4-hydroxy-3-methylbut-2-enyl-diphosphate synthase: ispG.
7. 1-Hydroxy-2-methyl-2-butenyl 4-diphosphate <=> Isopentenyl diphosphate. 1-Hydroxy-2-methyl-2-butenyl 4-diphosphate + 2 Reduced ferredoxin + 2 H+ <=> Isopentenyl diphosphate + 2 Oxidized ferredoxin + H2O (R05884, EC 1.17.7.4). Catalysed by 4-hydroxy-3-methylbut-2-en-1-yl diphosphate reductase: DN752_10560, DN752_15730.
8. Isopentenyl diphosphate <=> Dimethylallyl diphosphate. Reaction R01123. No gene is listed for this step.

Siroheme biosynthesis, glutamyl-tRNA => siroheme (module M00846, partly present)
1. L-Glutamyl-tRNA(Glu) <=> (S)-4-Amino-5-oxopentanoate. Reaction R04109 (DN752_07205, hemA), as in step 2 of module M00121.
2. (S)-4-Amino-5-oxopentanoate <=> 5-Aminolevulinate. Reaction R02272 (hemL), as in step 3 of module M00121.
